Cardiolipin Biosynthesis CL(14:0/19:0/i-20:0/23:0) (PW203251)

Organism: Homo sapiens
Category: Metabolic

Summary
Cardiolipin (CL) is an important component of the inner mitochondrial membrane where it constitutes about 20% of the total lipid composition. It is essential for the optimal function of numerous enzymes that are involved in mitochondrial energy metabolism (Wikipedia). Cardiolipin biosynthesis occurs mainly in the mitochondria, but there also exists an alternative synthesis route for CDP-diacylglycerol that takes place in the endoplasmic reticulum. This second route may supplement this pathway. All membrane-localized enzymes are coloured dark green in the image. First, dihydroxyacetone phosphate (or glycerone phosphate) from glycolysis is used by the cytosolic enzyme glycerol-3-phosphate dehydrogenase [NAD(+)] to synthesize sn-glycerol 3-phosphate. Second, the mitochondrial outer membrane enzyme glycerol-3-phosphate acyltransferase esterifies an acyl-group to the sn-1 position of sn-glycerol 3-phosphate to form 1-acyl-sn-glycerol 3-phosphate (lysophosphatidic acid or LPA). Third, the enzyme 1-acyl-sn-glycerol-3-phosphate acyltransferase converts LPA into phosphatidic acid (PA or 1,2-diacyl-sn-glycerol 3-phosphate) by esterifying an acyl-group to the sn-2 position of the glycerol backbone. PA is then transferred to the inner mitochondrial membrane to continue cardiolipin synthesis. Fourth, magnesium-dependent phosphatidate cytidylyltransferase catalyzes the conversion of PA into CDP-diacylglycerol. Fifth, CDP-diacylglycerol--glycerol-3-phosphate 3-phosphatidyltransferase synthesizes phosphatidylglycerophosphate (PGP). Sixth, phosphatidylglycerophosphatase and protein-tyrosine phosphatase dephosphorylates PGP to form phosphatidylglycerol (PG). Last, cardiolipin synthase catalyzes the synthesis of cardiolipin by transferring a phosphatidyl group from a second CDP-diacylglycerol to PG. It requires a divalent metal cation cofactor.

References
PMID 16678169, PMID 21173190, PMID 22409430, PMID 18238778